Nucleotides and nucleic acids in an organism or community that the file does not name
Subsystem of L_helveticus_CNRZ32 (BioSystemsUM/lab_models), a genome-scale metabolic model of an organism or community that the file does not name. It holds 6 reactions and 5 genes.
The model file names no subsystems; reactions are grouped by the subsystem or pathway that their identifiers have in BiGG, VMH, KEGG or MetaCyc, so a group may be only a fragment of its pathway.

1. 3  nucleotidase  guanosine 3  phosphate, EC 3.1.3.6
   Guanosine 3 phosphate + H2O -> Guanosine + Phosphate  (cytoplasm)
   Genes: LHE_RS17015

2. Phosphoribosylformylglycinamidine synthase, EC 6.3.5.3
   ATP + N2-Formyl-N1-(5-phospho-D-ribosyl)glycinamide + L-Glutamine + H2O -> ADP + 2-(Formamido)-N1-(5-phospho-D-ribosyl)acetamidine + L-Glutamate + 2 H+ + Phosphate  (cytoplasm)
   Genes: purS and purQ and purL

3. Phosphoribosylaminoimidazole synthetase, EC 6.3.3.1
   ATP + 2-(Formamido)-N1-(5-phospho-D-ribosyl)acetamidine -> ADP + 5-amino-1-(5-phospho-D-ribosyl)imidazole + H+ + Phosphate  (cytoplasm)
   Genes: LHE_RS19855

4. 3  nucleotidase  3  cMP, EC 3.1.3.6
   3 CMP + H2O -> Cytidine + Phosphate  (cytoplasm)
   Genes: LHE_RS17015

5. 3  nucleotidase  3  UMP, EC 3.1.3.6
   3 UMP + H2O -> Phosphate + Uridine  (cytoplasm)
   Genes: LHE_RS17015

6. 3  nucleotidase  3  AMP, EC 3.1.3.6
   3 AMP + H2O -> Adenosine + Phosphate  (cytoplasm)
   Genes: LHE_RS17015

Genes: LHE_RS17015, purS, purQ, purL, LHE_RS19855